AGORA2 Acinetobacter lwoffii TG19636: Galactose metabolism
Organism: Acinetobacter lwoffii TG19636
4 reactions and 10 genes.

- 2-Dehydro-3-deoxy-D-galactonate 6-phosphate <=> Glyceraldehyde 3-phosphate + Pyruvate in the cytosol. 2-dehydro-3-deoxy-6-phosphogalactonate aldolase (EC 4.1.2.21), encoded by B799_RS0109965 or folB [WP_004645388.1].
- D-Glucose 1-phosphate + H+ + UTP <=> Diphosphate + UDPglucose in the cytosol. UTP-Glucose-1-Phosphate Uridylyltransferase (EC 2.7.7.9), encoded by B799_RS0103355 or WP_005268156.1.
- UDPglucose <=> UDP-D-galactose(2-) in the cytosol. UDPglucose 4-Epimerase (EC 5.1.3.2), encoded by B799_RS0113845 or B799_RS0103370 or B799_RS0114620 or B799_RS0103335 or WP_005266466.1.
- 1,4-Lactone + H2O <=> 4-Hydroxyacid + H+ in the cytosol. 1,4-Lactone hydroxyacylhydrolase, encoded by WP_004280604.1.